645463.3.PATRIC.KEGGprot.bhi (csbl/cdifficile_diet_interactions): Cyanoamino acid metabolism
Organism: an organism or community that the file does not name
5 reactions and 5 genes.
The model file names no subsystems; reactions are grouped by the subsystem or pathway that their identifiers have in BiGG, VMH, KEGG or MetaCyc, so a group may be only a fragment of its pathway.
Identifiers like cdf:CD630_15340 are KEGG genes, often of other species, which seem to stand in for this genome's matching genes.

1. (5-Glutamyl)-peptide:amino-acid 5-glutamyltransferase (rxn02791_c), EC 2.3.2.2
   L-3-Cyanoalanine + L-Glutamate <-> gamma-Glutamyl-beta-cyanoalanine + H2O  (cytosol)
   Genes: cdf:CD630_15340

2. alpha-Aminopropiononitrile aminohydrolase (rxn15410_c), EC 3.5.5.1
   alpha-Aminopropiononitrile + 2 H2O + H+ <-> NH3 + D-Alanine  (cytosol)
   Genes: cdc:CD196_2686 or lrs:PX52LOC_04805

3. gamma-Amino-gamma-cyanobutanoate aminohydrolase (rxn15274_c), EC 3.5.5.1
   4-Amino-4-cyanobutanoic acid + 2 H2O <-> NH3 + D-Glutamate  (cytosol)
   Genes: cdc:CD196_2686 or lrs:PX52LOC_04805

4. (R)-Prunasin beta-D-glucohydrolase (rxn15343_c), EC 3.2.1.118
   H2O + (R)-Prunasin <-> Mandelonitrile + ALPHA-D-GLUCOSE  (cytosol)
   Genes: now:GBF35_11770 or noa:BKM31_32915

5. amygdalin beta-glucosidase (rxn15387_c), EC 3.2.1.117
   (R)-Prunasin + ALPHA-D-GLUCOSE <-> (R)-Amygdalin + H2O  (cytosol)
   Genes: now:GBF35_11770 or noa:BKM31_32915